Sphingomonas_melonis_Fr1_SEED_model (roschlec/phdproject): Glycine, serine and threonine metabolism
Organism: Sphingomonas melonis FR1
26 reactions and 43 genes.
The model file names no subsystems; reactions are grouped by the subsystem or pathway that their identifiers have in BiGG, VMH, KEGG or MetaCyc, so a group may be only a fragment of its pathway.

1. ATP:L-aspartate 4-phosphotransferase, EC 2.7.2.4
   ATP + L-Aspartate <-> ADP + 4-Phospho-L-aspartate  (cytosol_0)
   Genes: fig|6666666.260993.peg.2077 or (fig|6666666.260993.peg.2626 or fig|6666666.260993.peg.2137)

2. L-Aspartate-4-semialdehyde:NADP+ oxidoreductase (phosphorylating), EC 1.2.1.11
   NADPH + H+ + 4-Phospho-L-aspartate -> NADP + Phosphate + L-Aspartate4-semialdehyde  (cytosol_0)
   Genes: fig|6666666.260993.peg.136 or fig|6666666.260993.peg.136

3. L-Homoserine:NAD+ oxidoreductase, EC 1.1.1.3
   NAD + L-Homoserine <-> NADH + H+ + L-Aspartate4-semialdehyde  (cytosol_0)
   Genes: (fig|6666666.260993.peg.1421 or fig|6666666.260993.peg.306) or (fig|6666666.260993.peg.306 or fig|6666666.260993.peg.1421)

4. L-Homoserine:NADP+ oxidoreductase, EC 1.1.1.3
   NADP + L-Homoserine <-> NADPH + H+ + L-Aspartate4-semialdehyde  (cytosol_0)
   Genes: (fig|6666666.260993.peg.1421 or fig|6666666.260993.peg.306) or (fig|6666666.260993.peg.306 or fig|6666666.260993.peg.1421)

5. Sarcosine:oxygen oxidoreductase (demethylating), EC 1.5.3.1
   H2O + O2 + Sarcosine -> H2O2 + Glycine + Formaldehyde  (cytosol_0)
   Genes: fig|6666666.260993.peg.675 and (fig|6666666.260993.peg.677 or fig|6666666.260993.peg.371)

6. 5,10-Methylenetetrahydrofolate:glycine hydroxymethyltransferase, EC 2.1.2.1
   H2O + Glycine + 5-10-Methylenetetrahydrofolate <-> L-Serine + Tetrahydrofolate  (cytosol_0)
   Genes: fig|6666666.260993.peg.674 or fig|6666666.260993.peg.3047

7. L-serine ammonia-lyase, EC 4.2.1.13, 4.3.1.17, 4.3.1.19
   L-Serine -> NH3 + Pyruvate  (cytosol_0)
   Genes: fig|6666666.260993.peg.1113 or fig|6666666.260993.peg.679

8. L serine hydro lyase adding 1 C indol 3 ylglycerol 3 phosphate L tryptophan and glyceraldehyde 3 phosphate forming, EC 4.2.1.20
   L-Serine + Indoleglycerol phosphate -> H2O + L-Tryptophan + Glyceraldehyde3-phosphate  (cytosol_0)
   Genes: (fig|6666666.260993.peg.2976 and fig|6666666.260993.peg.2978) or fig|6666666.260993.peg.2195

9. S aminomethyldihydrolipoylprotein 6S tetrahydrofolate aminomethyltransferase ammonia forming, EC 2.1.2.10
   Tetrahydrofolate + S-Aminomethyldihydrolipoylprotein -> NH3 + 5-10-Methylenetetrahydrofolate + Dihydrolipolprotein  (cytosol_0)
   Genes: (fig|6666666.260993.peg.1035 and fig|6666666.260993.peg.1036) or fig|6666666.260993.peg.1308

10. dihydrolipoylprotein:NAD+ oxidoreductase, EC 1.8.1.4
   NAD + Dihydrolipolprotein <-> NADH + H+ + Lipoylprotein  (cytosol_0)
   Genes: (unknown gene and fig|6666666.260993.peg.1036) or (fig|6666666.260993.peg.1038 and fig|6666666.260993.peg.1037 and fig|6666666.260993.peg.1036)

11. glycine lipoylprotein oxidoreductase decarboxylating and acceptor aminomethylating, EC 1.4.4.2
   Glycine + H+ + Lipoylprotein -> CO2 + S-Aminomethyldihydrolipoylprotein  (cytosol_0)
   Genes: fig|6666666.260993.peg.1038 or fig|6666666.260993.peg.1037

12. L-Arginine:glycine amidinotransferase, EC 2.1.4.1
   Glycine + L-Arginine <-> Ornithine + Glycocyamine  (cytosol_0)
   Genes: fig|6666666.260993.peg.3517

13. Succinyl-CoA:glycine C-succinyl-transferase(decarboxylating), EC 2.3.1.37
   Glycine + H+ + Succinyl-CoA -> CoA + CO2 + 5-Aminolevulinate  (cytosol_0)
   Genes: fig|6666666.260993.peg.3050

14. L threonine acetaldehyde lyase glycine forming, EC 4.1.2.5
   L-Threonine <-> Glycine + Acetaldehyde  (cytosol_0)
   Genes: fig|6666666.260993.peg.2129 or fig|6666666.260993.peg.1670

15. D-Glycerate:NADP+ 2-oxidoreductase, EC 1.1.1.79, 1.1.1.81
   NADP + Glycerate <-> NADPH + H+ + Hydroxypyruvate  (cytosol_0)
   Genes: fig|6666666.260993.peg.1790 or fig|6666666.260993.peg.1790

16. D Glycerate NAD 2 oxidoreductase, EC 1.1.1.26, 1.1.1.29, 1.1.1.81
   NAD + Glycerate <-> NADH + H+ + Hydroxypyruvate  (cytosol_0)
   Genes: fig|6666666.260993.peg.1790 or fig|6666666.260993.peg.1790 or fig|6666666.260993.peg.1790

17. ATP:L-homoserine O-phosphotransferase, EC 2.7.1.39
   ATP + L-Homoserine <-> ADP + H+ + O-Phospho-L-homoserine  (cytosol_0)
   Genes: fig|6666666.260993.peg.1031

18. O phospho L homoserine phosphate lyase adding waterL threonine forming, EC 4.2.3.1, 4.2.99.2
   H2O + O-Phospho-L-homoserine -> Phosphate + L-Threonine  (cytosol_0)
   Genes: fig|6666666.260993.peg.2342 or fig|6666666.260993.peg.2621

19. L threonine ammonia lyase 2 oxobutanoate forming, EC 4.3.1.19
   L-Threonine -> NH3 + 2-Oxobutyrate  (cytosol_0)
   Genes: fig|6666666.260993.peg.2664 or fig|6666666.260993.peg.3371

20. O phospho L serine phosphohydrolase, EC 3.1.3.3
   H2O + phosphoserine -> Phosphate + L-Serine  (cytosol_0)
   Genes: fig|6666666.260993.peg.3618

21. rxn12191, EC 1.1.1.-, 1.1.1.1
   NADP + Choline <-> NADPH + H+ + Betaine aldehyde  (cytosol_0)
   Genes: fig|6666666.260993.peg.1507 or fig|6666666.260993.peg.76 or fig|6666666.260993.peg.2732 or fig|6666666.260993.peg.2855

22. p-cumic alcohol:NAD+ oxidoreductase, EC 1.2.1.8
   H2O + NAD + Betaine aldehyde -> NADH + 2 H+ + BET  (cytosol_0)
   Genes: fig|6666666.260993.peg.672

23. p-Cumic alcohol:NADP+ oxidoreductase, EC 1.2.1.8
   H2O + NADP + Betaine aldehyde -> NADPH + 2 H+ + BET  (cytosol_0)
   Genes: fig|6666666.260993.peg.672

24. choline dehydrogenase, EC 1.1.1.1
   NAD + Choline <-> NADH + H+ + Betaine aldehyde  (cytosol_0)
   Genes: (fig|6666666.260993.peg.1329 or fig|6666666.260993.peg.1945 or fig|6666666.260993.peg.673) or (fig|6666666.260993.peg.76 or fig|6666666.260993.peg.2855 or fig|6666666.260993.peg.2732 or fig|6666666.260993.peg.1507)

25. 3-Phospho-D-glycerate:NAD+ 2-oxidoreductase, EC 1.1.1.95
   NAD + 3-Phosphoglycerate <-> NADH + H+ + 3-Phosphonooxypyruvate  (cytosol_0)
   Genes: fig|6666666.260993.peg.1596 or fig|6666666.260993.peg.1645

26. 3-Phosphoserine:2-oxoglutarate aminotransferase, EC 2.6.1.52
   2-Oxoglutarate + phosphoserine <-> L-Glutamate + 3-Phosphonooxypyruvate  (cytosol_0)
   Genes: fig|6666666.260993.peg.1644